Pathway: RNA degradation - Methylophilus sp. DW102
KEGG pathway medz03018
Organism: Methylophilus sp. DW102 (Prokaryotes > Bacteria > Betaproteobacteria > Methylophilus)
Derived from the reference map by orthology, which does not show that the pathway is active here.
Only part of this genome's gene assignments is listed here.
Class: Genetic Information Processing > Folding, sorting and degradation

[Genes]
ppk1 (MTDW_06640): polyphosphate kinase [K00937; EC 2.7.4.1]
pnp (MTDW_01700): polyribonucleotide nucleotidyltransferase [K00962; EC 2.7.7.8]
pcnB (MTDW_05210): poly(A) polymerase [K00970; EC 2.7.7.19]
eno (MTDW_16480): enolase 1/2/3 [K01689; EC 4.2.1.11]
rho (MTDW_03540): transcription termination factor Rho [K03628]
recQ (MTDW_00310): ATP-dependent DNA helicase RecQ [K03654; EC 5.6.2.4]
hfq (MTDW_15710): host factor-I protein [K03666]
dnaK (MTDW_22980): molecular chaperone DnaK [K04043]
groL (MTDW_20030): chaperonin GroEL [K04077; EC 5.6.1.7]
groL (MTDW_21860): chaperonin GroEL [K04077; EC 5.6.1.7]
MTDW_16190: ribonuclease E [K08300; EC 3.1.26.12]
MTDW_22830: putative (di)nucleoside polyphosphate hydrolase [K08311; EC 3.6.1.-]
rnr (MTDW_13190): ribonuclease R [K12573; EC 3.1.13.1]
